One subsystem of AGORA2 Salmonella enterica subsp enterica serovar Enteritidis str CDC 2010K 1747, a genome-scale metabolic model of Salmonella enterica subsp enterica serovar Enteritidis str CDC 2010K 1747, version 2.01: 13 reactions and 12 genes.

1. 5aizc decarboxylase, EC 4.1.1.21
   5-amino-1-(5-phospho-D-ribosyl)imidazole-4-carboxylate + H+ => 5-amino-1-(5-phospho-D-ribosyl)imidazole + CO2  (cytosol)
   Genes: (SEEE1747_RS29950 and SEEE1747_RS29955) or SEEE1747_RS29955 or SEEE1747_RS29950
   MetaNetX MNXR81638

2. Adenosine Deaminase, EC 3.5.4.4
   Adenosine + H2O + H+ => Inosine + Ammonium  (cytosol)
   Genes: SEEE1747_RS36995
   Rhea 24411; KEGG R01560; MetaNetX MNXR95432

3. Purine-Nucleoside Phosphorylase (Inosine), EC 2.4.2.1, 2.4.2.15
   Inosine + phosphate <=> Hypoxanthine + alpha-D-Ribose 1-phosphate  (cytosol)
   Genes: SEEE1747_RS25250 or SEEE1747_RS42685
   Rhea 27649; KEGG R01863; MetaNetX MNXR103347

4. Purine-Nucleoside Phosphorylase (Deoxyinosine), EC 2.4.2.1, 2.4.2.4
   Deoxyinosine + phosphate <=> 2-Deoxy-D-ribose 1-phosphate + Hypoxanthine  (cytosol)
   Genes: SEEE1747_RS25250 or SEEE1747_RS42685
   Rhea 27753; KEGG R02748; MetaNetX MNXR103348

5. Purine-Nucleoside Phosphorylase (Deoxyadenosine), EC 2.4.2.1
   2-deoxyadenosine + phosphate <=> 2-Deoxy-D-ribose 1-phosphate + Adenine  (cytosol)
   Genes: SEEE1747_RS25250 or SEEE1747_RS42685
   Rhea 27745; KEGG R02557; MetaNetX MNXR103344

6. Purine-Nucleoside Phosphorylase (Deoxyguanosine), EC 2.4.2.1, 2.4.2.4
   Deoxyguanosine + phosphate <=> 2-Deoxy-D-ribose 1-phosphate + Guanine  (cytosol)
   Genes: SEEE1747_RS25250 or SEEE1747_RS42685
   Rhea 27741; KEGG R01969; MetaNetX MNXR103346

7. Purine-Nucleoside Phosphorylase (Guanosine), EC 2.4.2.1, 2.4.2.15
   Guanosine + phosphate <=> Guanine + alpha-D-Ribose 1-phosphate  (cytosol)
   Genes: SEEE1747_RS25250 or SEEE1747_RS42685
   Rhea 13236; KEGG R02147; MetaNetX MNXR103345

8. adenosine hydrolase, EC 3.2.2.8
   Adenosine + H2O => Adenine + D-ribose  (cytosol)
   Genes: SEEE1747_RS25635
   MetaNetX MNXR68287

9. allantoinase, EC 3.5.2.5
   Allantoin + H2O => allantoate + H+  (cytosol)
   Genes: SEEE1747_RS30005
   MetaNetX MNXR81659

10. 5-Nucleotidase (IMP), EC 3.1.3.5, 3.1.3.99
   H2O + IMP => Inosine + phosphate  (cytosol)
   Genes: SEEE1747_RS26025 or SEEE1747_RS25540
   Rhea 27721; KEGG R01126; MetaNetX MNXR102030

11. ureidoglycolate dehydrogenase, EC 1.1.1.154
   NAD+ + (-)-Ureidoglycolate => H+ + NADH + Oxalureate  (cytosol)
   Genes: SEEE1747_RS29980
   MetaNetX MNXR5296

12. (S)-urdglyc[c]:nad[c]P+ oxidoreductase, EC 1.1.1.154
   NADP+ + (-)-Ureidoglycolate <=> H+ + NADPH + Oxalureate  (cytosol)
   Genes: SEEE1747_RS29980
   MetaNetX MNXR6856

13. xanthine phosphoribosyltransferase, EC 2.4.2.22, 2.4.2.8
   5-Phospho-alpha-D-ribose 1-diphosphate + Xanthine => Diphosphate + Xanthosine 5-phosphate  (cytosol)
   Genes: SEEE1747_RS27395 or SEEE1747_RS31020
   KEGG R02142; MetaNetX MNXR105243

Subsystem: Purine catabolism